One subsystem of iANig1029 (ZenglerLab/AspergillusGEM), a genome-scale metabolic model of an organism or community that the file does not name: 6 reactions.

- NAD+ + D-Arabitol <-> H+ + NADH + D-Xylulose in the _c. D-arabitol dehydrogenase (EC 1.1.1.11), no gene assigned.
- NAD+ + L Arabinitol <-> H+ + NADH + L-Xylulose in the _c. L-arabinitol 4-dehydrogenase (EC 1.1.1.12), no gene assigned.
- NAD+ + D-Arabitol <-> H+ + NADH + L-Xylulose in the _c. L-arabinitol 4-dehydrogenase, no gene assigned.
- D-Ribulose [_x] <-> D Arabinose [_c]. D-arabinitol dehydrogenase (NADP+), no gene assigned.
- ATP [_c] + D-Ribulose [_x] <-> ADP [_c] + D-Ribulose 5-phosphate [_c]. D-ribulokinase, no gene assigned.
- 2 H2O [_e] + Alpha-L-Arabinan (3 subunits) [_x] <-> 3 L-Arabinose [_e]. alpha-N-arabinofuranosidase, no gene assigned.

Subsystem: Pentose and Glucuronate Interconversions